iEcun (maureencarey/paradigm): Glycoprotein Metabolism
Organism: an organism or community that the file does not name
3 reactions.
The model file names no subsystems; reactions are grouped by the subsystem or pathway that their identifiers have in BiGG, VMH, KEGG or MetaCyc, so a group may be only a fragment of its pathway.

1. Dolichyl phosphate mannose  protein mannosyltransferase  endoplasmic reticular
   Dolichyl phosphate D mannose → Dolichol phosphate C15H27O4P + H+ + Mannan  (cytoplasm)

2. Glycolipid 1 2 alpha D mannosyltransferase  Golgi apparatus, EC 2.4.1.131
   GDP-D-mannose + alpha D mannosyl 2 beta D mannosyl diacetylchitobiosyldiphosphodolichol → GDP + H+ + alpha D mannosyl 3 beta D mannosyl diacetylchitodiphosphodolichol  (cytoplasm)

3. Glycolipid 1 2 alpha D mannosyltransferase  Golgi apparatus, EC 2.4.1.131
   GDP-D-mannose + alpha D mannosyl 3 beta D mannosyl diacetylchitodiphosphodolichol → GDP + H+ + alpha D Mannosyl 4 beta D mannosyl diacetylchitobiosyldiphosphodolichol  (cytoplasm)